One subsystem of 2702.180 (emmamglass/Gardnerella_Pangenome), a genome-scale metabolic model of Gardnerella vaginalis: 5 reactions and 8 genes.
The model file names no subsystems; reactions are grouped by the subsystem or pathway that their identifiers have in BiGG, VMH, KEGG or MetaCyc, so a group may be only a fragment of its pathway.
The model names genes by KEGG entries, such as gvh:HMPREF9231_0959. These are probably homologs, not this organism's own genes.

1. Sn-Glycerol-3-Phosphate Phosphohydrolase, EC 3.1.3.21
   Glycerol-3-phosphate + H2O => Glycerol + Phosphate  (cytosol)
   Genes: gvh:HMPREF9231_0959 or goq:ACH46_11765

2. Phosphatidylglycerol:Membrane-Derived-Oligosaccharide-D-Glucose Glycerophosphotransferase, EC 2.7.8.20
   Phosphatidylglycerol + Diglucosyl-diacylglycerol <=> Glycerophosphoglycoglycerolipid + 1,2-Diacyl-sn-glycerol  (cytosol)
   Genes: ctet:BN906_02139

3. UDPglucose:1,2-diacylglycerol 3-D-glucosyltransferase, EC 2.4.1.157, 2.4.1.336
   1,2-Diacyl-sn-glycerol + UDP-glucose <=> Glcbeta1->3acyl2Gro + UDP  (cytosol)
   Genes: gvg:HMPREF0421_20434

4. ATP:1,2-diacylglycerol 3-phosphotransferase, EC 2.7.1.107
   ATP + 1,2-Diacyl-sn-glycerol <=> ADP + H+ + 1,2-diacyl-sn-glycerol 3-phosphate  (cytosol)
   Genes: bcat:BBCT_0352 or apr:Apre_0330

5. Acyl-Coa:1-Acyl-Sn-Glycerol-3-Phosphate 2-O-Acyltransferase, EC 2.3.1.51
   CoA + 1,2-diacyl-sn-glycerol 3-phosphate + 2 H+ <=> 1-Acyl-sn-glycerol 3-phosphate + Acyl-CoA  (cytosol)
   Genes: aey:CDG81_06980 or gvg:HMPREF0421_20601

Subsystem: Glycerolipid metabolism